Cardiolipin Biosynthesis CL(a-13:0/i-20:0/a-21:0/i-15:0)[rac] (SMP0476318)

Organism: Homo sapiens
Category: Metabolite Pathway / Metabolic

Summary
Cardiolipin (CL) is an important component of the inner mitochondrial membrane where it constitutes about 20% of the total lipid composition. It is essential for the optimal function of numerous enzymes that are involved in mitochondrial energy metabolism (Wikipedia). Cardiolipin biosynthesis occurs mainly in the mitochondria, but there also exists an alternative synthesis route for CDP-diacylglycerol that takes place in the endoplasmic reticulum. This second route may supplement this pathway. All membrane-localized enzymes are coloured dark green in the image. First, dihydroxyacetone phosphate (or glycerone phosphate) from glycolysis is used by the cytosolic enzyme glycerol-3-phosphate dehydrogenase [NAD(+)] to synthesize sn-glycerol 3-phosphate. Second, the mitochondrial outer membrane enzyme glycerol-3-phosphate acyltransferase esterifies an acyl-group to the sn-1 position of sn-glycerol 3-phosphate to form 1-acyl-sn-glycerol 3-phosphate (lysophosphatidic acid or LPA). Third, the enzyme 1-acyl-sn-glycerol-3-phosphate acyltransferase converts LPA into phosphatidic acid (PA or 1,2-diacyl-sn-glycerol 3-phosphate) by esterifying an acyl-group to the sn-2 position of the glycerol backbone. PA is then transferred to the inner mitochondrial membrane to continue cardiolipin synthesis. Fourth, magnesium-dependent phosphatidate cytidylyltransferase catalyzes the conversion of PA into CDP-diacylglycerol. Fifth, CDP-diacylglycerol--glycerol-3-phosphate 3-phosphatidyltransferase synthesizes phosphatidylglycerophosphate (PGP). Sixth, phosphatidylglycerophosphatase and protein-tyrosine phosphatase dephosphorylates PGP to form phosphatidylglycerol (PG). Last, cardiolipin synthase catalyzes the synthesis of cardiolipin by transferring a phosphatidyl group from a second CDP-diacylglycerol to PG. It requires a divalent metal cation cofactor.

Reactions among these elements
1. Dihydroxyacetone phosphate + NADH => Glycerol 3-phosphate + NAD; catalyst: Glycerol-3-phosphate dehydrogenase [NAD(+)], cytoplasmic (GPD1)
2. Anteisotridecanoyl-CoA + Glycerol 3-phosphate => Coenzyme A + LysoPA(a-13:0/0:0); catalyst: Glycerol-3-phosphate acyltransferase (GPAM)
3. LysoPA(a-13:0/0:0) + Isoeicosanoyl-CoA => PA(a-13:0/i-20:0) + Coenzyme A; catalyst: 1-Acyl-sn-glycerol-3-phosphate acyltransferase epsilon (AGPAT5)
4. Cytidine triphosphate + PA(a-13:0/i-20:0) => Pyrophosphate + CDP-DG(a-13:0/i-20:0); catalyst: Phosphatidate cytidylyltransferase 2 (CDS2)
5. CDP-DG(a-13:0/i-20:0) + Glycerol 3-phosphate => PGP(a-13:0/i-20:0) + Cytidine monophosphate; catalyst: CDP-diacylglycerol--glycerol-3-phosphate 3-phosphatidyltransferase, mitochondrial (PGS1)

Proteins
Glycerol-3-phosphate dehydrogenase [NAD(+)], cytoplasmic (GPD1, P21695); 1-Acyl-sn-glycerol-3-phosphate acyltransferase epsilon (AGPAT5, Q9NUQ2); Phosphatidate cytidylyltransferase 2 (CDS2, O95674); CDP-diacylglycerol--glycerol-3-phosphate 3-phosphatidyltransferase, mitochondrial (PGS1, Q32NB8); Phosphatidylglycerophosphatase and protein-tyrosine phosphatase 1 (PTPMT1, Q8WUK0); Cardiolipin synthase (CRLS1, Q9UJA2); Glycerol-3-phosphate acyltransferase

Genes in the diagram
GPAM

Metabolites
Anteisotridecanoyl-CoA; CDP-DG(a-13:0/i-20:0); CDP-DG(a-21:0/i-15:0); Coenzyme A; Cytidine monophosphate; Cytidine triphosphate; Dihydroxyacetone phosphate; Glycerol 3-phosphate; Hydrogen Ion; Isoeicosanoyl-CoA; LysoPA(a-13:0/0:0); NAD; NADH; PA(a-13:0/i-20:0); PG(16:0/16:0); PGP(a-13:0/i-20:0); Phosphate; Pyrophosphate; Water

References
PMID 16678169, PMID 21173190, PMID 22409430, PMID 16460752, PMID 24549054, PMID 7772607, PMID 14702039, PMID 17974005